One subsystem of 1170318.3 (emmamglass/ProbioticsAndWomensHealth), a genome-scale metabolic model of Cutibacterium avidum 44067: 8 reactions and 11 genes.
The model file names no subsystems; reactions are grouped by the subsystem or pathway that their identifiers have in BiGG, VMH, KEGG or MetaCyc, so a group may be only a fragment of its pathway.
The model names genes by KEGG entries, such as pra:PALO_06630. These are probably homologs, not this organism's own genes.

reaction | equation | compartment | EC | gene rule | PMID
Hydroxyethylthiazole Kinase | 4-Methyl-5--2-hydroxyethyl-thiazole + ATP <=> ADP + H+ + 4-Methyl-5--2-phosphoethyl-thiazole | cytosol | 2.7.1.50 | pra:PALO_06630 or pra:PALO_10060 | -
Tmp-Ppase | 4-Methyl-5--2-phosphoethyl-thiazole + 4-Amino-2-methyl-5-diphosphomethylpyrimidine + H+ <=> Thiamine phosphate + PPi | cytosol | 2.5.1.3 | pra:PALO_10055 or pra:PALO_06625 or mcub:MCBB_0689 | -
ATP:thiamin-phosphate phosphotransferase | ATP + Thiamine phosphate => ADP + TPP | cytosol | 2.7.4.16 | pra:PALO_04280 | -
Thiamin Diphosphate Phosphohydrolase | H2O + TPP <=> Phosphate + H+ + Thiamine phosphate | cytosol | 3.6.1.15 | psuu:Psuf_007680 or pra:PALO_04600 | -
Rxnqt-4191.D | H2O + Thiamine phosphate => Thiamin + Phosphate + H+ | cytosol | 3.1.3.-, 3.1.3.100, 3.1.3.2 | llm:llmg_1854 or psuu:Psuf_007680 or pra:PALO_04600 | -
1-Deoxy-D-Xylulose-5-Phosphate Synthase | Pyruvate + H+ + Glyceraldehyde3-phosphate => CO2 + 1-deoxy-D-xylulose5-phosphate | cytosol | 2.2.1.7 | pra:PALO_05675 | -
Hydroxymethylpyrimidine Kinase (Phosphorylating) | Toxopyrimidine + ATP <=> ADP + H+ + 4-Amino-5-phosphomethyl-2-methylpyrimidine | cytosol | 2.7.1.49 | pra:PALO_10070 | -
Hydroxymethylpyrimidine Phosphokinase | 4-Amino-5-phosphomethyl-2-methylpyrimidine + ATP <=> ADP + 4-Amino-2-methyl-5-diphosphomethylpyrimidine | cytosol | 2.7.4.7 | pra:PALO_10070 | -

Subsystem: Thiamine metabolism